Lysine metabolism in an organism or community that the file does not name
Subsystem of lane122s000527_megahit (franciscozorrilla/soil_auxo), a genome-scale metabolic model of an organism or community that the file does not name. It holds 6 reactions and 4 genes.
The model file names no subsystems; reactions are grouped by the subsystem or pathway that their identifiers have in BiGG, VMH, KEGG or MetaCyc, so a group may be only a fragment of its pathway.

1. Cadaverine aminotranferase (DAPAT)
   1,5-Diaminopentane + 2-Oxoglutarate -> L-Glutamate + H2O + H+ + Piperideine  (cytosol)

2. 5-aminopentanoate:2-oxoglutarate aminotransferase (APTNAT), EC 2.6.1.48
   5-Aminopentanoate + 2-Oxoglutarate <-> L-Glutamate + 5-Oxopentanoate  (cytosol)

3. Glutarate-semialdehyde:NAD+ oxidoreductase (OXPTNDH), EC 1.2.1.20
   H2O + NAD+ + 5-Oxopentanoate <-> Glutarate + 2 H+ + NADH  (cytosol)
   Genes: k141_34_flag_1_multi_208_0000_len_261654_200

4. Glutaryl-CoA synthetase (GLCOAS), EC 6.2.1.6
   ATP + CoA + Glutarate -> ADP + Glutaryl-CoA mitochondria + Phosphate  (cytosol)
   Genes: k141_24_flag_1_multi_195_0000_len_71800_3

5. Glutaryl-CoA dehydrogenase (citosol) (GLUTCOADHc), EC 1.3.8.6, 1.3.99.7
   FAD + Glutaryl-CoA mitochondria + H+ -> Crotonoyl-CoA + CO2 + FADH2  (cytosol)
   Genes: k141_34_flag_1_multi_208_0000_len_261654_182

6. Piperideine dehydrogenase (PPRDNDH), EC 1.5.1
   2 H2O + NAD+ + Piperideine -> 5-Aminopentanoate + H+ + NADH  (cytosol)
   Genes: k141_23_flag_0_multi_156_9736_len_70968_68

Genes: k141_24_flag_1_multi_195_0000_len_71800_3, k141_34_flag_1_multi_208_0000_len_261654_182, k141_34_flag_1_multi_208_0000_len_261654_200, k141_23_flag_0_multi_156_9736_len_70968_68